Fatty acid elongation in Mannheimia haemolytica M42548
Subsystem of Path2Models BMID000000142234, a genome-scale metabolic model of Mannheimia haemolytica M42548. It holds 1 reaction and 3 genes.
The model assigns no subsystems; reactions are grouped by the KEGG pathway of their KEGG reaction, so a group may be only a fragment of its pathway. Arrows are two-way because the pipeline did not curate directions.

1. Palmitoyl-CoA hydrolase, EC 3.1.2.2, 3.1.2.22
   H2O + palmitoyl-CoA <-> H(+) + palmitate + CoA  (intracellular)
   Genes: MHH_c24340 or MHH_c14490 or MHH_c27350